MetaCyc:2-carboxy-1,4-naphthoquinol biosynthesis in an organism or community that the file does not name
Subsystem of Model Exported from COBRA Toolbox (emilpaulitz/PCM), a genome-scale metabolic model of an organism or community that the file does not name. It holds 11 reactions and 4 genes.

1. chorismate hydroxymutase, EC 5.4.4.2
   2 H+, proton + Chorismate + 2.85024 prot_Q9M9V6 => Isochorismate  (chloroplast)
   Genes: At1g18870

2. chorismate hydroxymutase (reversible), EC 5.4.4.2
   Isochorismate + 9.62747 prot_Q9M9V6 => 2 H+, proton + Chorismate  (chloroplast)
   Genes: At1g18870

3. chorismate hydroxymutase, EC 5.4.4.2
   2 H+, proton + Chorismate + 2.85887 prot_Q9S7H8 => Isochorismate  (chloroplast)
   Genes: At1g74710

4. chorismate hydroxymutase (reversible), EC 5.4.4.2
   Isochorismate + 9.65664 prot_Q9S7H8 => 2 H+, proton + Chorismate  (chloroplast)
   Genes: At1g74710

5. O-succinylbenzoate:CoA ligase (AMP-forming), EC 6.2.1.26
   Adenosine 5-triphosphate + 3 H+, proton + 2-Succinylbenzoate + CoA + 6.56457 prot_Q8VYJ1 => Adenosine 5-monophosphate + Diphosphate, Pyrophosphate + 2-Succinylbenzoyl-CoA  (chloroplast)
   Genes: At1g30520
   Note: Imported from aragem model, gpr from Uniprot

6. 4-(2-carboxyphenyl)-4-oxobutanoyl-CoA dehydratase (cyclizing), EC 4.1.3.36
   2-Succinylbenzoyl-CoA + 0.446876 prot_standard => H2O, water + 1,4-Dihydroxy-2-naphthoyl-CoA  (chloroplast)
   Note: Evidence and GPR from Uniprot or BRENDA

7. 1,4-dihydroxy-2-naphthoyl-CoA hydrolase, EC 3.1.2.28
   H2O, water + 1,4-Dihydroxy-2-naphthoyl-CoA + 0.446876 prot_standard => 4 H+, proton + 1,4-Dihydroxy-2-naphthoate + CoA  (chloroplast)

8. 1,4-dihydroxy-2-naphthoyl-CoA hydrolase (reversible), EC 3.1.2.28
   4 H+, proton + 1,4-Dihydroxy-2-naphthoate + CoA + 0.446876 prot_standard => H2O, water + 1,4-Dihydroxy-2-naphthoyl-CoA  (chloroplast)

9. 2-succinyl-5-enolpyruvyl-6-hydroxy-3-cyclohexene-1-carboxylate synthase, EC 2.2.1.9
   alpha-Ketoglutarate, 2-Oxoglutarate + 2 H+, proton + Isochorismate + 1056.57 prot_Q15KI9 => 2-Succinyl-5-enolpyruvyl-6-hydroxy-3-cyclohexene-1-carboxylate + CO2, carbon dioxide  (chloroplast)
   Genes: At1g68890/At1g68900
   Note: Imported from aragem model, gpr from Uniprot

10. 2-succinyl-6-hydroxy-2,4-cyclohexadiene-1-carboxylate synthase, EC 4.2.99.20
   2-Succinyl-5-enolpyruvyl-6-hydroxy-3-cyclohexene-1-carboxylate + 0.316337 prot_Q15KI9 => Pyruvate + H+, proton + (1R,6R)-6-Hydroxy-2-succinylcyclohexa-2,4-diene-1-carboxylate  (chloroplast)
   Genes: At1g68890/At1g68900
   Note: Imported from aragem model, gpr from Uniprot

11. (1R,6R)-6-hydroxy-2-succinylcyclohexa-2,4-diene-1-carboxylate hydrolyase (2-succinylbenzoate-forming), EC 4.2.1.113
   (1R,6R)-6-Hydroxy-2-succinylcyclohexa-2,4-diene-1-carboxylate + 0.433019 prot_Q15KI9 => H2O, water + 2-Succinylbenzoate  (chloroplast)
   Genes: At1g68890/At1g68900
   Note: Imported from aragem model, gpr from Uniprot